One subsystem of SRR9220611.asm1 (Gibbons-Lab/2021_microbiome_course_data), a genome-scale metabolic model of an organism or community that the file does not name: 7 reactions and 10 genes.
The model file names no subsystems; reactions are grouped by the subsystem or pathway that their identifiers have in BiGG, VMH, KEGG or MetaCyc, so a group may be only a fragment of its pathway.

1. CAt6
   Calcium [cytosol] + Sodium [extracellular space] <=> Calcium [extracellular space] + Sodium [cytosol]
   Genes: k141_0_71

2. 2-dehydro-3-deoxy-D-gluconate transport via proton symport, reversible
   2-Dehydro-3-deoxy-D-gluconate [extracellular space] + H+ [extracellular space] => 2-Dehydro-3-deoxy-D-gluconate [cytosol] + H+ [cytosol]
   Genes: k141_57_40

3. NAt6
   H+ [extracellular space] + Sodium [extracellular space] => H+ [cytosol] + Sodium [cytosol]
   Genes: k141_0_15 or k141_97_21

4. D sorbitol transport in via proton symport
   H+ [extracellular space] + D-Sorbitol [extracellular space] => H+ [cytosol] + D-Sorbitol [cytosol]
   Genes: k141_83_18

5. XANt3
   Uracil [extracellular space] + Xanthine [extracellular space] => Uracil [cytosol] + Xanthine [cytosol]
   Genes: k141_62_42

6. Major Facilitator(MFS) TCDB:2.A.18.6.3
   L-Aspartate [extracellular space] + Sodium [extracellular space] => L-Aspartate [cytosol] + Sodium [cytosol]
   Genes: k141_29_241 or k141_52_88 or k141_83_22

7. Major Facilitator(MFS) TCDB:2.A.1.14.6
   Sodium [extracellular space] + Phosphate [extracellular space] => Sodium [cytosol] + Phosphate [cytosol]
   Genes: k141_52_151

Genes: k141_0_71, k141_57_40, k141_0_15, k141_97_21, k141_83_18, k141_62_42, k141_29_241, k141_52_88, k141_83_22, k141_52_151

Subsystem: Secondary transporters